One subsystem of YK0002 (franciscozorrilla/melanie_screen_GEMs), a genome-scale metabolic model of an organism or community that the file does not name: 3 reactions and 5 genes.
The model file names no subsystems; reactions are grouped by the subsystem or pathway that their identifiers have in BiGG, VMH, KEGG or MetaCyc, so a group may be only a fragment of its pathway.

1. Alcohol dehydrogenase  glycerol  NADP, EC 1.1.1.72
   D-Glyceraldehyde + H+ + NADPH → Glycerol + NADP+  (cytosol)
   Genes: NZ_CP030105_1_2040 or NZ_CP030105_1_2379

2. Dihydroxyacetone kinase, EC 2.7.1.29
   ATP + Dihydroxyacetone → ADP + Dihydroxyacetone phosphate + H+  (cytosol)
   Genes: NZ_CP030105_1_2811 or NZ_CP030105_1_543

3. D-Glyceraldehyde dehydrogenase, EC 1.2.1.3
   D-Glyceraldehyde + H2O + NAD+ → (R)-Glycerate + 2 H+ + NADH  (cytosol)
   Genes: NZ_CP030105_1_2712

Genes: NZ_CP030105_1_2040, NZ_CP030105_1_2379, NZ_CP030105_1_2811, NZ_CP030105_1_543, NZ_CP030105_1_2712

Subsystem: Glycerolipid metabolism